One subsystem of Path2Models BMID000000140609, a genome-scale metabolic model of Corynebacterium kroppenstedtii (strain DSM 44385 / CCUG 35717): 33 reactions and 42 genes.
The model assigns no subsystems; reactions are grouped by the KEGG pathway of their KEGG reaction, so a group may be only a fragment of its pathway. Arrows are two-way because the pipeline did not curate directions.

- H2O + L-cystathionine dizwitterion ⇌ homocysteine zwitterion + L-serine in the intracellular. L-serine hydro-lyase (adding homocysteine; L-cystathionine-forming) (EC 4.2.1.22), encoded by CKROP_RS04060 [ckrop_0828] or MetaCyc_GI7D_814_MONOMER.
- L-methionine zwitterion + (6S)-5,6,7,8-tetrahydrofolate ⇌ homocysteine zwitterion + 5-methyltetrahydrofolate(2-) in the intracellular. 5-Methyltetrahydrofolate:L-homocysteine S-methyltransferase (EC 2.1.1.13, 2.1.1.14), encoded by metH [ckrop_0919] or metE [ckrop_1726] or MetaCyc_GI7D_909_MONOMER.
- H2O + L-cystathionine dizwitterion ⇌ homocysteine zwitterion + NH4(+) + pyruvate in the intracellular. L-cystathionine L-homocysteine-lyase (deaminating; pyruvate-forming) (EC 4.4.1.8), encoded by CKROP_RS06600 [ckrop_1333] or MetaCyc_GI7D_1323_MONOMER.
- homocysteine zwitterion + 5-methyltetrahydropteroyltri-L-glutamate(4-) ⇌ tetrahydropteroyltri-L-glutamate(4-) + L-methionine zwitterion in the intracellular. 5-Methyltetrahydropteroyltri-L-glutamate:L-homocysteine S-methyltransferase (EC 2.1.1.14), encoded by metE [ckrop_1726] or metH [ckrop_0919] or MetaCyc_GI7D_1704_MONOMER.
- H2O + ATP + L-methionine zwitterion ⇌ diphosphate(3-) + S-adenosyl-L-methionine + phosphate in the intracellular. ATP:L-methionine S-adenosyltransferase (EC 2.5.1.6), encoded by metK [ckrop_0984] or MetaCyc_GI7D_974_MONOMER.
- H(+) + S-adenosyl-L-homocysteine + L-methionine zwitterion ⇌ homocysteine zwitterion + S-adenosyl-L-methionine in the intracellular. S-Adenosyl-L-methionine:L-homocysteine S-methyltransferase (EC 2.1.1.-, 2.1.1.10), encoded by metH [ckrop_0919] or metE [ckrop_1726].
- H(+) + a DNA 5-methylcytosine + S-adenosyl-L-homocysteine ⇌ DNA-Cytosines + S-adenosyl-L-methionine in the intracellular. S-Adenosyl-L-methionine:DNA (cytosine-5-)-methyltransferase (EC 2.1.1.37), encoded by MetaCyc_GI7D_1189_MONOMER.
- homocysteine zwitterion + (S)-4,5-dihydroxypentane-2,3-dione ⇌ S-(5-deoxy-D-ribos-5-yl)-L-homocysteine zwitterion in the intracellular. S-(5-deoxy-D-ribos-5-yl)-L-homocysteine homocysteine-lyase [(4S)-4,5-dihydroxypentan-2,3-dione-forming] (EC 4.4.1.21), encoded by CKROP_RS07470 [ckrop_1509] or MetaCyc_GI7D_1495_MONOMER.
- adenine + S-(5-deoxy-D-ribos-5-yl)-L-homocysteine zwitterion ⇌ S-adenosyl-L-homocysteine + H2O in the intracellular. S-Adenosyl-L-homocysteine homocysteinylribohydrolase (EC 3.2.2.9), encoded by mtnN [ckrop_1508] or MetaCyc_GI7D_1494_MONOMER.
- O-succinyl-L-homoserinate(1-) + hydrogen sulfide ⇌ homocysteine zwitterion + succinate(2-) in the intracellular. O4-succinyl-L-homoserine:hydrogen sulfide S-(3-amino-3-carboxypropyl)transferase (EC 2.5.1.-, 2.5.1.48, 4.2.99.9), encoded by CKROP_RS04065 [ckrop_0829].
- H(+) + thioredoxin + trioxidosulfanidosulfate(1-) + O-acetyl-L-homoserine zwitterion ⇌ homocysteine zwitterion + thioredoxin disulfide + acetate + HSO(3)(-) in the intracellular. O-acetyl-L-homoserine acetate-lyase (L-homocysteine forming) (EC 2.5.1.49), encoded by CKROP_RS04065 [ckrop_0829] or CKROP_RS07755 [ckrop_1568].
- acetate + L-cysteine zwitterion ⇌ O-acetyl-L-serine zwitterion + hydrogen sulfide in the intracellular. O3-acetyl-L-serine:hydrogen-sulfide 2-amino-2-carboxyethyltransferase (EC 2.5.1.47, 2.5.1.49, 2.5.1.65, 4.2.99.8), encoded by cysK [ckrop_0419] or MetaCyc_GI7D_418_MONOMER.
- CoA + O-acetyl-L-serine zwitterion ⇌ acetyl-CoA(4-) + L-serine in the intracellular. acetyl-CoA:L-serine O-acetyltransferase (EC 2.3.1.30), encoded by CKROP_RS10435 [ckrop_0066] or epsC [ckrop_0418] or MetaCyc_GI7D_67_MONOMER or MetaCyc_GI7D_417_MONOMER.
- CoA + O-acetyl-L-homoserine zwitterion ⇌ acetyl-CoA(4-) + L-homoserine zwitterion in the intracellular. Acetyl-CoA:L-homoserine O-acetyltransferase (EC 2.3.1.31), encoded by metX [ckrop_1569] or MetaCyc_GI7D_1554_MONOMER.
- H(+) + NADH(2-) + L-aspartate 4-semialdehyde ⇌ L-homoserine zwitterion + NAD(+) in the intracellular. L-Homoserine:NAD+ oxidoreductase (EC 1.1.1.3), encoded by CKROP_RS06385 [ckrop_1290].
- H(+) + L-aspartate 4-semialdehyde + NADPH ⇌ L-homoserine zwitterion + NADP(+) in the intracellular. L-homoserine:NADP+ oxidoreductase (EC 1.1.1.3), encoded by CKROP_RS06385 [ckrop_1290] or MetaCyc_GI7D_1281_MONOMER.
- H(+) + 4-phosphonato-L-aspartic acid(2-) + NADPH ⇌ L-aspartate 4-semialdehyde + NADP(+) + phosphate in the intracellular. L-Aspartate-4-semialdehyde:NADP+ oxidoreductase (phosphorylating) (EC 1.2.1.11), encoded by CKROP_RS00915 [ckrop_0183] or MetaCyc_GI7D_185_MONOMER.
- H(+) + NADH(2-) + 3-mercaptopyruvate ⇌ NAD(+) + 3-Mercaptolactate in the intracellular. 3-Mercaptolactate:NAD+ oxidoreductase (EC 1.1.1.27), encoded by CKROP_RS00575 [ckrop_0111] or CKROP_RS08395 [ckrop_1700].
- 2-aminoacrylic acid + H2O ⇌ L-serine in the intracellular. L-Serine hydro-lyase (EC 4.3.1.17), encoded by CKROP_RS02610 [ckrop_0530].
- H(+) + S-sulfo-L-cysteine + acetate ⇌ trioxidosulfanidosulfate(1-) + O-acetyl-L-serine zwitterion in the intracellular. O3-Acetyl-L-serine acetate-lyase (adding hydrogen sulfide) (EC 2.5.1.47, 2.5.1.48), encoded by MetaCyc_GI7D_418_MONOMER.
- pyruvate + trioxidosulfanidosulfate(1-) ⇌ 3-mercaptopyruvate + HSO(3)(-) in the intracellular. 3-Mercaptopyruvate:cyanide sulfurtransferase (EC 2.8.1.2), encoded by CKROP_RS01440 [ckrop_0297] or CKROP_RS03990 [ckrop_0814] or CKROP_RS07625 [ckrop_1541].
- H2O + L-cysteine zwitterion ⇌ H(+) + NH4(+) + pyruvate + hydrogen sulfide in the intracellular. L-Cysteine hydrogen-sulfide-lyase (deaminating; pyruvate-forming) (EC 4.1.99.1, 4.4.1.1, 4.4.1.8), encoded by CKROP_RS06600 [ckrop_1333].
- O-acetyl-L-homoserine zwitterion + hydrogen sulfide ⇌ homocysteine zwitterion + acetate in the intracellular. O-acetyl-L-homoserine:hydrogen sulfide S-(3-amino-3-carboxypropyl)transferase (EC 2.5.1.49, 4.2.99.10, 4.2.99.8), encoded by CKROP_RS07755 [ckrop_1568] or CKROP_RS04065 [ckrop_0829] or MetaCyc_GI7D_1553_MONOMER.
- H(+) + acetate + L-cystathionine dizwitterion ⇌ L-cysteine zwitterion + O-acetyl-L-homoserine zwitterion in the intracellular. O-Acetyl-L-homoserine succinate-lyase (adding cysteine) (EC 2.5.1.48, 2.5.1.49, 4.2.99.9), encoded by CKROP_RS04065 [ckrop_0829].
- H(+) + succinate(2-) + L-cystathionine dizwitterion ⇌ L-cysteine zwitterion + O-succinyl-L-homoserinate(1-) in the intracellular. O-Succinyl-L-homoserine succinate-lyase (adding cysteine) (EC 2.5.1.48, 4.2.99.9), encoded by CKROP_RS04065 [ckrop_0829] or MetaCyc_GI7D_815_MONOMER.
- H2O + L-cystathionine dizwitterion ⇌ NH4(+) + 2-oxobutanoate + L-cysteine zwitterion in the intracellular. L-cystathionine cysteine-lyase (deaminating; 2-oxobutanoate-forming) (EC 4.4.1.1), encoded by MetaCyc_GI7D_815_MONOMER.
- H(+) + H2O + O-succinyl-L-homoserinate(1-) ⇌ 2 H(+) + NH4(+) + 2-oxobutanoate + succinate(2-) in the intracellular. O-Succinyl-L-homoserine succinate-lyase (deaminating; 2-oxobutanoate-forming) (EC 2.5.1.48, 4.2.99.9), encoded by CKROP_RS04065 [ckrop_0829] or MetaCyc_GI7D_815_MONOMER.
- H2O + L-cystine zwitterion ⇌ NH4(+) + pyruvate + 3-disulfanyl-L-alanine zwitterion in the intracellular. L-Cystine L-Cysteine-lyase (deaminating) (EC 4.4.1.1, 4.4.1.8), encoded by CKROP_RS06600 [ckrop_1333].
- homocysteine zwitterion + betaine ⇌ N,N-dimethylglycine zwitterion + L-methionine zwitterion in the intracellular. Trimethylaminoacetate:L-homosysteine S-methyltransferase (EC 2.1.1.5), encoded by metH [ckrop_0919] or metE [ckrop_1726].
- ATP + L-aspartate(1-) ⇌ 4-phosphonato-L-aspartic acid(2-) + ADP in the intracellular. ATP:L-aspartate 4-phosphotransferase (EC 2.7.2.4), encoded by CKROP_RS00910 [ckrop_0182] or MetaCyc_GI7D_184_MONOMER.
- adenine + 5-S-methyl-5-thio-alpha-D-ribofuranose ⇌ 5'-S-methyl-5'-thioadenosine + H2O in the intracellular. Methylthioadenosine methylthioribohydrolase (EC 3.2.2.16, 3.2.2.9), encoded by mtnN [ckrop_1508].
- S-methyl-5-thio-alpha-D-ribose 1-phosphate(2-) ⇌ S-methyl-5-thio-D-ribulose 1-phosphate(2-) in the intracellular. 5-Methylthio-5-deoxy-D-ribose-1-phosphate ketol-isomerase (EC 5.3.1.23), no gene assigned.
- 2-oxoglutarate + L-cysteate(1-) ⇌ 3-sulfonatopyruvate(2-) + L-glutamate in the intracellular. L-cysteate:2-oxoglutarate aminotransferase (EC 2.6.1.1), encoded by MetaCyc_GI7D_149_MONOMER or MetaCyc_GI7D_361_MONOMER or MetaCyc_GI7D_620_MONOMER.

Genes: CKROP_RS04060, MetaCyc_GI7D_814_MONOMER, CKROP_RS00910, MetaCyc_GI7D_184_MONOMER, CKROP_RS00915, MetaCyc_GI7D_185_MONOMER, CKROP_RS06385, MetaCyc_GI7D_1281_MONOMER, mtnN, metH, metE, MetaCyc_GI7D_909_MONOMER, CKROP_RS06600, MetaCyc_GI7D_1323_MONOMER, MetaCyc_GI7D_1704_MONOMER, metK, MetaCyc_GI7D_974_MONOMER, CKROP_RS07470, MetaCyc_GI7D_1495_MONOMER, MetaCyc_GI7D_1494_MONOMER, CKROP_RS04065, cysK, MetaCyc_GI7D_418_MONOMER, CKROP_RS10435, epsC, MetaCyc_GI7D_67_MONOMER, MetaCyc_GI7D_417_MONOMER, CKROP_RS02610, CKROP_RS01440, CKROP_RS03990, CKROP_RS07625, CKROP_RS00575, CKROP_RS08395, metX, MetaCyc_GI7D_1554_MONOMER, MetaCyc_GI7D_815_MONOMER, CKROP_RS07755, MetaCyc_GI7D_1553_MONOMER, MetaCyc_GI7D_1189_MONOMER, MetaCyc_GI7D_149_MONOMER, MetaCyc_GI7D_361_MONOMER, MetaCyc_GI7D_620_MONOMER

Subsystem: Cysteine and methionine metabolism